AGORA2 Bacillus cereus BAG1X2 2: Cell wall biosynthesis
Organism: Bacillus cereus BAG1X2 2
82 reactions and 65 genes.

reaction | equation | compartment | EC | gene rule | PMID
dTDP-4-amino-4,6-dideoxy-D-glucose ammonia-lyase(dTDP-3-oxo-4,6-dideoxy-D-glucose-forming) | dTDP-4-amino-4,6-dideoxy-D-galactose <=> dTDP-3-oxo-4,6-dideoxy-D-glucose + Ammonium | cytosol | - | WP_016082687.1 or ICK_RS28855 or ICK_RS22810 | -
R07384 | CMP + 2 H+ + Plasmenylethanolamine <=> 1-Alkenyl-2-acylglycerol + CDP-ethanolamine(1-) | cytosol | - | ICK_RS08125 or WP_000893060.1 | -
Plasmenylethanolamine ethanolamine phosphohydrolase | H2O + Plasmenylethanolamine <=> 1-Alkenyl-2-acylglycerol + O-phosphonatoethanaminium(1-) | cytosol | - | WP_000730997.1 | -
CDP-glycerol polyglycerophosphate glycerophosphotransferase | N-Acetyl-beta-D-mannosaminyl-1,4-N-acetyl-D- glucosaminyldiphosphoundecaprenol + 45 CDPglycerol <=> 45 CMP + 45 H+ + Prenol-45n teichoic acid | cytosol | - | - | -
D-alanine-polyphosphoribitol ligase | 45 D-alanine + 45 ATP + Prenol-45n teichoic acid => 45 AMP + 45 H2O + 45 Diphosphate + Prenol-45n teichoic acid-alanine substituted | cytosol | - | (ICK_RS13325 or ICK_RS20605) and ICK_RS20590 and ICK_RS20595 and (WP_000807310.1 or ICK_RS20600) | -
Teichoic acid D-alanine substituted export | Peptidoglycan polymer (n-1 subunits) + Prenol-45n teichoic acid-alanine substituted <=> glycerol teichoic acid (n=45), linked, D-ala substituted + Undecaprenyl phosphate | cytosol | - | - | -
UDP-N-acetylglucosamine:undecaprenylphosphate N-acetylglucosamine -1-phosphate transferase | UDP-N-acetyl-alpha-D-glucosamine(2-) + Undecaprenyl phosphate => UMP + Undecaprenyl diphospho N-acetyl-glucosamine | cytosol | 2.7.8.33 | ICK_RS01545 | -
Minor teichoic acid synthesis (n=30) | H2O + 30 UDP-N-acetyl-D-galactosamine(2-) + 30 UDPglucose <=> minor teichoic acid (acetylgalactosamine glucose phosphate, n=30) + 30 UDP + 30 UMP | cytosol | - | - | -
teichuronic acid n=45 unlinked GalNAc-GlcA repeated | 45 UDP-N-acetyl-D-galactosamine(2-) + 45 UDP-D-glucuronate <=> 45 H+ + teichuronic acid (GlcA + GalNac, 45 repeating unit) + 45 UDP + 45 UMP | cytosol | - | unknown genes and ICK_RS19515 and (ICK_RS19520 or ICK_RS01180) and unknown genes | -
phospho-N-acetylmuramoyl-pentapeptide-transferase (gamma-glutamate) | UDP-N-acetylmuramoyl-L-alanyl-gamma-D-glutamyl-L-lysyl-D-alanyl-D-alanine + Undecaprenyl phosphate => Undecaprenyl-diphospho-N-acetylmuramoyl-L-alanyl-gamma-D-glutamyl-L-lysyl-D-alanyl-D-alanine + UMP | cytosol | 2.7.8.13 | ICK_RS08125 or WP_000893060.1 | -
UDP-N-acetylglucosamine-N-acetylmuramyl-(pentapeptide)pyrophosphoryl-undecaprenol N-acetylglucosamine transferase | Undecaprenyl-diphospho-N-acetylmuramoyl-L-alanyl-gamma-D-glutamyl-L-lysyl-D-alanyl-D-alanine + UDP-N-acetyl-alpha-D-glucosamine(2-) => H+ + Undecaprenyl-diphospho-N-acetylmuramoyl-(N-acetylglucosamine)-L-alanyl-gamma-D-glutamyl-L-lysyl-D-alanyl-D-alanine + UDP | cytosol | 2.4.1.227 | ICK_RS09010 or WP_043315791.1 or WP_016080572.1 or ICK_RS06370 or ICK_RS08140 or WP_016080283.1 | -
glutamine synthetase (uaaGgla) | ATP + Ammonium + Undecaprenyl-diphospho-N-acetylmuramoyl-(N-acetylglucosamine)-L-alanyl-gamma-D-glutamyl-L-lysyl-D-alanyl-D-alanine => ADP + H+ + phosphate + Undecaprenyl-diphospho-N-acetylmuramoyl-(N-acetylglucosamine)-L-alanyl-D-isoglutaminyl-L-lysyl-D-alanyl-D-alanine | cytosol | 6.3.1.2 | ICK_RS09265 | -
phospho-N-acetylmuramoyl-pentapeptide-transferase (meso-2,6-diaminopimelate) | Undecaprenyl phosphate + UDP-N-acetylmuramoyl-L-alanyl-D-glutamyl-meso-2,6-diaminopimeloyl-D-alanyl-D-alanine => Undecaprenyl-diphospho-N-acetylmuramoyl-L-alanyl-D-glutamyl-meso-2,6-diaminopimeloyl-D-alanyl-D-alanine + UMP | cytosol | 2.7.8.13 | WP_000893060.1 or ICK_RS08125 | -
UDP-N-acetylglucosamine-N-acetylmuramyl-(pentapeptide)pyrophosphoryl-undecaprenol N-acetylglucosamine transferase | UDP-N-acetyl-alpha-D-glucosamine(2-) + Undecaprenyl-diphospho-N-acetylmuramoyl-L-alanyl-D-glutamyl-meso-2,6-diaminopimeloyl-D-alanyl-D-alanine => H+ + Undecaprenyl-diphospho-N-acetylmuramoyl-(N-acetylglucosamine)-L-ala-D-glu-meso-2,6-diaminopimeloyl-D-ala-D-ala + UDP | cytosol | 2.4.1.227 | WP_043315791.1 or ICK_RS09010 or ICK_RS08140 or WP_016080572.1 or ICK_RS06370 or WP_016080283.1 | -
glutamine synthetase (uaagmda) | ATP + Ammonium + Undecaprenyl-diphospho-N-acetylmuramoyl-(N-acetylglucosamine)-L-ala-D-glu-meso-2,6-diaminopimeloyl-D-ala-D-ala => ADP + H+ + phosphate + Undecaprenyl-diphospho-N-acetylmuramoyl-(N-acetylglucosamine)-L-alanyl-D-glutaminyl-meso-2,6-diaminopimeloyl-D-alanyl-D-alanine | cytosol | 6.3.1.2 | ICK_RS09265 | -
Peptidoglycan subunit synthesis | Peptidoglycan polymer (n-1 subunits) + H+ + Undecaprenyl-diphospho-N-acetylmuramoyl-(N-acetylglucosamine)-L-ala-D-glu-meso-2,6-diaminopimeloyl-D-ala-D-ala => Peptidoglycan polymer (n subunits) + CO2 + Undecaprenyl diphosphate | cytosol | - | ICK_RS31555 or ICK_RS19705 or ICK_RS22125 or ICK_RS00655 or ICK_RS20185 or ICK_RS16040 | -
undecaprenyl-diphosphatase | H2O + Undecaprenyl diphosphate => H+ + phosphate + Undecaprenyl phosphate | cytosol | 3.6.1.27 | WP_016081416.1 or WP_000796253.1 or ICK_RS14050 or ICK_RS23930 or ICK_RS20530 or WP_016081353.1 | -
Teichoic acid glucose substituted export | Peptidoglycan polymer (n-1 subunits) + Prenol-45n teichoic acid-glucose substituted <=> glycerol teichoic acid (n=45), linked, glucose substituted + Undecaprenyl phosphate | cytosol | - | - | -
Teichoic acid unsubstituted export | Peptidoglycan polymer (n-1 subunits) + Prenol-45n teichoic acid <=> glycerol teichoic acid (n=45), linked, unsubstituted + Undecaprenyl phosphate | cytosol | - | - | -
Polyglycerol-phosphate alpha-glucosyltransferase | Prenol-45n teichoic acid + 45 UDPglucose <=> 45 H+ + Prenol-45n teichoic acid-glucose substituted + 45 UDP | cytosol | - | ICK_RS00430 | -
Ethanolamine ammonia-lyase | Ethanolamine => Acetaldehyde + Ammonium | cytosol | 4.3.1.7 | ICK_RS25715 or WP_000625687.1 | -
glucosamine-1-phosphate N-acetyltransferase | Acetyl-CoA + D-Glucosamine 1-phosphate => N-Acetyl-D-glucosamine 1-phosphate + CoA + H+ | cytosol | 2.3.1.157 | 1053174.3.6893_5_4.peg | -
glutamine synthetase (uaaAgld) | ATP + Ammonium + Undecaprenyl-diphospho-N-acetylmuramoyl-(N-acetylglucosamine)-L-alanyl-D-glutamyl-L-lysyl-D-alanyl-D-alanine => ADP + H+ + phosphate + Undecaprenyl-diphospho-N-acetylmuramoyl-(N-acetylglucosamine)-L-alanyl-D-glutaminyl-L-lysyl-D-alanyl-D-alanine | cytosol | 6.3.1.2 | ICK_RS09265 | -
Hexadecanoyl(palmitoyl)-glycerol-3-phosphate O-acyltransferase | Glycerol 3-phosphate + fa6coa,Iso-C16:0 CoA Isohexadecanoyl-CoA <=> 1-hexadecanoyl-sn-glycerol 3-phosphate + CoA | cytosol | - | (WP_016081641.1 or WP_016080675.1) or (ICK_RS08490 and ICK_RS09755) | -
isoheptadecanoyl-UDP-glucosyltransferase (monoglucosyl) | 1,2-Diisoheptadecanoyl-sn-glycerol + UDPglucose <=> H+ + Monoglucosyl-1,2 diisoheptadecanoylglycerol + UDP | cytosol | - | ICK_RS24870 | -
isoheptadecanoyl-UDP-glucosyltransferase (diglucosyl) | Monoglucosyl-1,2 diisoheptadecanoylglycerol + UDPglucose <=> Diglucosyl-1,2 diisoheptadecanoylglycerol + H+ + UDP | cytosol | - | ICK_RS24870 | -
isoheptadecanoyl-lipoteichoic acid synthesis (n=24), linked, unsubstituted | 24 CDPglycerol + Diglucosyl-1,2 diisoheptadecanoylglycerol <=> 24 CMP + 24 H+ + Isoheptadecanoyllipoteichoic acid (n=24), linked, unsubstituted | cytosol | 2.7.8.12 | - | -
Isoheptadecanoyl-lipoteichoic acid synthesis n=24 linked glucose substituted | Isoheptadecanoyllipoteichoic acid (n=24), linked, unsubstituted + 24 UDPglucose <=> 24 H+ + Isoheptadecanoyllipoteichoic acid (n=24), linked, glucose substituted + 24 UDP | cytosol | - | ICK_RS00430 | -
Isoheptadecanoyl-lipoteichoic acid synthesis n=24 unlinked D-alanine substituted | 24 D-alanine + 24 ATP + Isoheptadecanoyllipoteichoic acid (n=24), linked, unsubstituted => 24 AMP + 24 H2O + Isoheptadecanoyllipoteichoic acid (n=24), linked, D-alanine substituted + 24 Diphosphate | cytosol | - | ICK_RS13325 or ICK_RS20605 | -
isoheptadecanoyl-lipoteichoic acid synthesis (n=24), linked, N-acetylglucosamine substituted | Isoheptadecanoyllipoteichoic acid (n=24), linked, unsubstituted + 24 UDP-N-acetyl-alpha-D-glucosamine(2-) <=> 24 H+ + Isoheptadecanoyllipoteichoic acid (n=24), linked, N-acetyl-D-glucosamine + 24 UDP | cytosol | 2.7.8.- | ICK_RS01545 | -
isopentadecanoyl-UDP-glucosyltransferase (monoglucosyl) | 1,2-Diisopentadecanoyl-sn-glycerol + UDPglucose <=> H+ + Monoglucosyl-1,2 diisopentadecanoylglycerol + UDP | cytosol | - | ICK_RS24870 | -
isopentadecanoyl-UDP-glucosyltransferase (diglucosyl) | Monoglucosyl-1,2 diisopentadecanoylglycerol + UDPglucose <=> Diglucosyl-1,2 diisopentadecanoylglycerol + H+ + UDP | cytosol | - | ICK_RS24870 | -
isotetradecanoyl-UDP-glucosyltransferase (monoglucosyl) | 1,2-Diisotetradecanoyl-sn-glycerol + UDPglucose <=> H+ + Monoglucosyl-1,2 diisotetradecanoylglycerol + UDP | cytosol | - | ICK_RS24870 | -
isotetradecanoyl-UDP-glucosyltransferase (diglucosyl) | Monoglucosyl-1,2 diisotetradecanoylglycerol + UDPglucose <=> Diglucosyl-1,2 diisotetradecanoylglycerol + H+ + UDP | cytosol | - | ICK_RS24870 | -
isohexadecanoyl-UDP-glucosyltransferase (monoglucosyl) | 1,2-Diisohexadecanoyl-sn-glycerol + UDPglucose <=> H+ + Monoglucosyl-1,2 diisohexadecanoylglycerol + UDP | cytosol | - | ICK_RS24870 | -
isohexadecanoyl-UDP-glucosyltransferase (diglucosyl) | Monoglucosyl-1,2 diisohexadecanoylglycerol + UDPglucose <=> Diglucosyl-1,2 diisohexadecanoylglycerol + H+ + UDP | cytosol | - | ICK_RS24870 | -
Myristoyl-UDP-glucosyltransferase monoglucosyl | 1,2-Diacyl-sn-glycerol (ditetradecanoyl, n-C14:0) + UDPglucose <=> H+ + Monoglucosyl-1,2 dimyristoylglycerol + UDP | cytosol | - | ICK_RS24870 | -
Myristoyl-UDP-glucosyltransferase diglucosyl | Monoglucosyl-1,2 dimyristoylglycerol + UDPglucose <=> Diglucosyl-1,2 dimyristoylglycerol + H+ + UDP | cytosol | - | ICK_RS24870 | -
dTDP-4-oxo-2,6-dideoxy-D-glucose 3,5-epimerase | dTDP-4-oxo-2,6-dideoxy-D-glucose <=> dTDP-4-oxo-2,6-dideoxy-L-mannose | cytosol | - | ICK_RS28175 | -
dTDP-4-oxo-2,6-dideoxy-L-glucose epimerase | dTDP-4-oxo-2,6-dideoxy-alpha-D-glucose <=> dTDP-4-oxo-2,6-dideoxy-L-glucose | cytosol | - | ICK_RS28175 | -
phosphoglucosamine mutase | D-Glucosamine 1-phosphate <=> D-Glucosamine 6-phosphate | cytosol | 5.4.2.10 | 1053174.3.5381_3.peg | -
Palmitoyl-UDP-glucosyltransferase monoglucosyl | 1,2-Diacyl-sn-glycerol (dihexadecanoyl, n-C16:0) + UDPglucose <=> H+ + Monoglucosyl-1,2 dipalmitoylglycerol + UDP | cytosol | - | ICK_RS24870 | -
Palmitoyl-UDP-glucosyltransferase diglucosyl | Monoglucosyl-1,2 dipalmitoylglycerol + UDPglucose <=> Diglucosyl-1,2 dipalmitoylglycerol + H+ + UDP | cytosol | - | ICK_RS24870 | -
Stearoyl-glycerol-3-phosphate O-acyltransferase | Glycerol 3-phosphate + Stearoyl-CoA (n-C18:0CoA) => 1-octadecanoyl-sn-glycerol 3-phosphate + CoA | cytosol | - | (WP_016081641.1 or WP_016080675.1) or (ICK_RS08490 and ICK_RS09755) | -
Stearoyl-UDP-glucosyltransferase monoglucosyl | 1,2-Diacyl-sn-glycerol (dioctadecanoyl, n-C18:0) + UDPglucose => H+ + Monoglucosyl-1,2 distearoylglycerol + UDP | cytosol | - | ICK_RS24870 | -
Stearoyl-UDP-glucosyltransferase diglucosyl | Monoglucosyl-1,2 distearoylglycerol + UDPglucose => Diglucosyl-1,2 distearoylglycerol + H+ + UDP | cytosol | - | ICK_RS24870 | -
stearoyl-lipoteichoic acid synthesis (n=24), linked, unsubstituted | 24 CDPglycerol + Diglucosyl-1,2 distearoylglycerol <=> 24 CMP + 24 H+ + Stearoyllipoteichoic acid (n=24), linked, unsubstituted | cytosol | 2.7.8.12 | - | -
Stearoyl-lipoteichoic acsd synthesis n=24 linked glucose substituted | Stearoyllipoteichoic acid (n=24), linked, unsubstituted + 24 UDPglucose <=> 24 H+ + Stearoyllipoteichoic acid (n=24), linked, glucose substituted + 24 UDP | cytosol | - | ICK_RS00430 | -
Stearoyl-lipoteichoic acid synthesis n=24 unlinked D-alanine substituted | 24 D-alanine + 24 ATP + Stearoyllipoteichoic acid (n=24), linked, unsubstituted => 24 AMP + 24 H2O + 24 Diphosphate + Stearoyllipoteichoic acid (n=24), linked, D-alanine substituted | cytosol | - | ICK_RS20605 or ICK_RS13325 | -
stearoyl-lipoteichoic acid synthesis (n=24), linked, N-acetylglucosamine substituted | Stearoyllipoteichoic acid (n=24), linked, unsubstituted + 24 UDP-N-acetyl-alpha-D-glucosamine(2-) <=> 24 H+ + Stearoyllipoteichoic acid (n=24), linked, N-acetyl-D-glucosamine + 24 UDP | cytosol | 2.7.8.- | ICK_RS01545 | -
Tetradecanoyl-CoA(myristoyl)-glycerol-3-phosphate O-acyltransferase | Glycerol 3-phosphate + Tetradecanoyl-CoA (n-C14:0CoA) <=> 1-tetradecanoyl-sn-glycerol 3-phosphate + CoA | cytosol | - | (WP_016080675.1 or WP_016081641.1) or (ICK_RS08490 and ICK_RS09755) | -
DTDP-4-Dehydrorhamnose 3, 5-Epimerase | dTDP-4-dehydro-6-deoxy-alpha-D-glucose(2-) => dTDP-4-dehydro-6-deoxy-L-mannose(2-) | cytosol | 5.1.3.13 | WP_016082450.1 or WP_016083394.1 or ICK_RS21335 or ICK_RS29775 | -
anteisoheptadecanoyl-lipoteichoic acid synthesis (n=24), linked, unsubstituted | 24 CDPglycerol + Diglucosyl-1,2 dianteisoheptadecanoylglycerol <=> Anteisoheptadecanoyllipoteichoic acid (n=24), linked, unsubstituted + 24 CMP + 24 H+ | cytosol | 2.7.8.12 | - | -
Anteisoheptadecanoyl-lipoteichoic acid synthesis n=24 linked glucose substituted | Anteisoheptadecanoyllipoteichoic acid (n=24), linked, unsubstituted + 24 UDPglucose <=> Anteisoheptadecanoyllipoteichoic acid (n=24), linked, glucose substituted + 24 H+ + 24 UDP | cytosol | - | ICK_RS00430 | -
Anteisoheptadecanoyl-lipoteichoic acid synthesis n=24 unlinked D-alanine substituted | Anteisoheptadecanoyllipoteichoic acid (n=24), linked, unsubstituted + 24 D-alanine + 24 ATP => Anteisoheptadecanoyllipoteichoic acid (n=24), linked, D-alanine substituted + 24 AMP + 24 H2O + 24 Diphosphate | cytosol | - | ICK_RS20605 or ICK_RS13325 | -
anteisoheptadecanoyl-lipoteichoic acid synthesis (n=24), linked, N-acetylglucosamine substituted | Anteisoheptadecanoyllipoteichoic acid (n=24), linked, unsubstituted + 24 UDP-N-acetyl-alpha-D-glucosamine(2-) <=> Anteisoheptadecanoyllipoteichoic acid (n=24), linked, N-acetyl-D-glucosamine + 24 H+ + 24 UDP | cytosol | 2.7.8.- | ICK_RS01545 | -
Myristoyl-lipoteichoic acid synthesis n=24 linked glucose substituted | Myristoyllipoteichoic acid (n=24), linked, unsubstituted + 24 UDPglucose <=> 24 H+ + Myristoyllipoteichoic acid (n=24), linked, glucose substituted + 24 UDP | cytosol | - | ICK_RS00430 | -
Palmitoyl-lipoteichoic acid synthesis n=24 linked glucose substituted | Palmitoyllipoteichoic acid (n=24), linked, unsubstituted + 24 UDPglucose <=> 24 H+ + Palmitoyllipoteichoic acid (n=24), linked, glucose substituted + 24 UDP | cytosol | - | ICK_RS00430 | -
Anteisopentadecanoyl-lipoteichoic acid synthesis n=24 linked glucose substituted | Anteisopentadecanoyllipoteichoic acid (n=24), linked, unsubstituted + 24 UDPglucose <=> Anteisopentadecanoyllipoteichoic acid (n=24), linked, glucose substituted + 24 H+ + 24 UDP | cytosol | - | ICK_RS00430 | -
Isotetradecanoyl-lipoteichoic acid synthesis n=24 linked glucose substituted | Isotetradecanoyllipoteichoic acid (n=24), linked, unsubstituted + 24 UDPglucose <=> 24 H+ + Isotetradecanoyllipoteichoic acid (n=24), linked, glucose substituted + 24 UDP | cytosol | - | ICK_RS00430 | -
Isopentadecanoyl-lipoteichoic acid synthesis n=24 linked glucose substituted | Isopentadecanoyllipoteichoic acid (n=24), linked, unsubstituted + 24 UDPglucose <=> 24 H+ + Isopentadecanoyllipoteichoic acid (n=24), linked, glucose substituted + 24 UDP | cytosol | - | ICK_RS00430 | -
Isohexadecanoyl-lipoteichoic acid synthesis n=24 linked glucose substituted | Isohexadecanoyllipoteichoic acid (n=24), linked, unsubstituted + 24 UDPglucose <=> 24 H+ + Isohexadecanoyllipoteichoic acid (n=24), linked, glucose substituted + 24 UDP | cytosol | - | ICK_RS00430 | -
Myristoyl-lipoteichoic acid synthesis n=24 unlinked D-alanine substituted | 24 D-alanine + 24 ATP + Myristoyllipoteichoic acid (n=24), linked, unsubstituted => 24 AMP + 24 H2O + Myristoyllipoteichoic acid (n=24), linked, D-alanine substituted + 24 Diphosphate | cytosol | - | ICK_RS20605 or ICK_RS13325 | -
Palmitoyl-lipoteichoic acid synthesis n=24 unlinked D-alanine substituted | 24 D-alanine + 24 ATP + Palmitoyllipoteichoic acid (n=24), linked, unsubstituted => 24 AMP + 24 H2O + Palmitoyllipoteichoic acid (n=24), linked, D-alanine substituted + 24 Diphosphate | cytosol | - | ICK_RS20605 or ICK_RS13325 | -
Anteisopentadecanoyl-lipoteichoic acid synthesis n=24 unlinked D-alanine substituted | Anteisopentadecanoyllipoteichoic acid (n=24), linked, unsubstituted + 24 D-alanine + 24 ATP => Anteisopentadecanoyllipoteichoic acid (n=24), linked, D-alanine substituted + 24 AMP + 24 H2O + 24 Diphosphate | cytosol | - | ICK_RS13325 or ICK_RS20605 | -
Isotetradecanoyl-lipoteichoic acid synthesis n=24 unlinked D-alanine substituted | 24 D-alanine + 24 ATP + Isotetradecanoyllipoteichoic acid (n=24), linked, unsubstituted => 24 AMP + 24 H2O + Isotetradecanoyllipoteichoic acid (n=24), linked, D-alanine substituted + 24 Diphosphate | cytosol | - | ICK_RS20605 or ICK_RS13325 | -
Isopentadecanoyl-lipoteichoic acid synthesis n=24 unlinked D-alanine substituted | 24 D-alanine + 24 ATP + Isopentadecanoyllipoteichoic acid (n=24), linked, unsubstituted => 24 AMP + 24 H2O + Isopentadecanoyllipoteichoic acid (n=24), linked, D-alanine substituted + 24 Diphosphate | cytosol | - | ICK_RS13325 or ICK_RS20605 | -
Isohexadecanoyl-lipoteichoic acid synthesis n=24 unlinked D-alanine substituted | 24 D-alanine + 24 ATP + Isohexadecanoyllipoteichoic acid (n=24), linked, unsubstituted => 24 AMP + 24 H2O + Isohexadecanoyllipoteichoic acid (n=24), linked, D-alanine substituted + 24 Diphosphate | cytosol | - | ICK_RS13325 or ICK_RS20605 | -
myristoyl-lipoteichoic acid synthesis (n=24), linked, N-acetylglucosamine substituted | Myristoyllipoteichoic acid (n=24), linked, unsubstituted + 24 UDP-N-acetyl-alpha-D-glucosamine(2-) <=> 24 H+ + Myristoyllipoteichoic acid (n=24), linked, N-acetyl-D-glucosamine + 24 UDP | cytosol | 2.7.8.- | ICK_RS01545 | -
palmitoyl-lipoteichoic acid synthesis (n=24), linked, N-acetylglucosamine substituted | Palmitoyllipoteichoic acid (n=24), linked, unsubstituted + 24 UDP-N-acetyl-alpha-D-glucosamine(2-) <=> 24 H+ + Palmitoyllipoteichoic acid (n=24), linked, N-acetyl-D-glucosamine + 24 UDP | cytosol | 2.7.8.- | ICK_RS01545 | -
anteisopentadecanoyl-lipoteichoic acid synthesis (n=24), linked, N-acetylglucosamine substituted | Anteisopentadecanoyllipoteichoic acid (n=24), linked, unsubstituted + 24 UDP-N-acetyl-alpha-D-glucosamine(2-) <=> Anteisopentadecanoyllipoteichoic acid (n=24), linked, N-acetyl-D-glucosamine + 24 H+ + 24 UDP | cytosol | 2.7.8.- | ICK_RS01545 | -
isotetradecanoyl-lipoteichoic acid synthesis (n=24), linked, N-acetylglucosamine substituted | Isotetradecanoyllipoteichoic acid (n=24), linked, unsubstituted + 24 UDP-N-acetyl-alpha-D-glucosamine(2-) <=> 24 H+ + Isotetradecanoyllipoteichoic acid (n=24), linked, N-acetyl-D-glucosamine + 24 UDP | cytosol | 2.7.8.- | ICK_RS01545 | -
isopentadecanoyl-lipoteichoic acid synthesis (n=24), linked, N-acetylglucosamine substituted | Isopentadecanoyllipoteichoic acid (n=24), linked, unsubstituted + 24 UDP-N-acetyl-alpha-D-glucosamine(2-) <=> 24 H+ + Isopentadecanoyllipoteichoic acid (n=24), linked, N-acetyl-D-glucosamine + 24 UDP | cytosol | 2.7.8.- | ICK_RS01545 | -
isohexadecanoyl-lipoteichoic acid synthesis (n=24), linked, N-acetylglucosamine substituted | Isohexadecanoyllipoteichoic acid (n=24), linked, unsubstituted + 24 UDP-N-acetyl-alpha-D-glucosamine(2-) <=> 24 H+ + Isohexadecanoyllipoteichoic acid (n=24), linked, N-acetyl-D-glucosamine + 24 UDP | cytosol | 2.7.8.- | ICK_RS01545 | -
UDP-N-acetylenolpyruvoylglucosamine reductase | H+ + NADPH + UDP-N-acetyl-3-O-(1-carboxyvinyl)-D-glucosamine => NADP+ + UDP-N-acetylmuramate | cytosol | 1.1.1.158 | WP_016079785.1 or WP_000946323.1 or ICK_RS08145 or ICK_RS02070 or WP_016080478.1 or ICK_RS19280 | -
UDP-N-acetylmuramoyl-L-alanine synthetase | L-alanine + ATP + UDP-N-acetylmuramate => ADP + H+ + phosphate + UDP-N-acetylmuramoyl-L-alanine | cytosol | 6.3.2.8 | ICK_RS04050 or WP_016080360.1 | -
UDP-N-acetylmuramoyl-L-alanyl-D-glutamate synthetase | ATP + D-Glutamate + UDP-N-acetylmuramoyl-L-alanine => ADP + H+ + phosphate + UDP-N-acetylmuramoyl-L-alanyl-D-glutamate | cytosol | 6.3.2.9 | ICK_RS08130 | -
UDP-N-acetylmuramoyl-L-alanyl-D-glutamate:L-lysine ligase | ATP + L-lysine + UDP-N-acetylmuramoyl-L-alanyl-D-glutamate <=> ADP + H+ + phosphate + UDP-N-acetylmuramoyl-L-alanyl-alpha-D-glutamyl-L-lysine | cytosol | - | ICK_RS06310 or WP_016080277.1 | -
UDP-N-acetylmuramoyl-L-alanyl-D-glutamyl-meso-2,6-diaminopimelate synthetase | meso-2,6-Diaminoheptanedioate + ATP + UDP-N-acetylmuramoyl-L-alanyl-D-glutamate => ADP + H+ + phosphate + UDP-N-acetylmuramoyl-L-alanyl-D-gamma-glutamyl-meso-2,6-diaminopimelate | cytosol | 6.3.2.13 | ICK_RS08120 | -
UDP-N-acetylmuramoyl-L-alanyl-D-glutamyl-meso-2,6-diaminopimeloyl-D-alanyl-D-alanine synthetase | D-Alanyl-D-alanine + ATP + UDP-N-acetylmuramoyl-L-alanyl-D-gamma-glutamyl-meso-2,6-diaminopimelate => ADP + H+ + phosphate + UDP-N-acetylmuramoyl-L-alanyl-D-glutamyl-meso-2,6-diaminopimeloyl-D-alanyl-D-alanine | cytosol | 6.3.2.15 | - | -
Undecaprenyl diphosphate synthase | Farnesyl diphosphate + 8 Isopentenyl diphosphate => 8 Diphosphate + Undecaprenyl diphosphate | cytosol | 2.5.1.31 | ICK_RS08640 | -
URFGTT | 2-Octaprenyl-6-methoxy-1,4-benzoquinone + S-Adenosyl-L-methionine => 2-Octaprenyl-3-methyl-6-methoxy-1,4-benzoquinone + S-Adenosyl-L-homocysteine + H+ | cytosol | 2.1.1.- | 1053174.3.3536_13.peg or 1053174.3.4094_13.peg | -

Genes: ICK_RS01545, WP_016082687.1, ICK_RS28855, ICK_RS22810, ICK_RS13325, ICK_RS20605, ICK_RS20590, ICK_RS20595, WP_000807310.1, ICK_RS20600, ICK_RS06310, WP_016080277.1, ICK_RS08125, WP_000893060.1, ICK_RS25715, WP_000625687.1, 1053174.3.6893_5_4.peg, ICK_RS09265, WP_016081641.1, WP_016080675.1, ICK_RS08490, ICK_RS09755, ICK_RS24870, ICK_RS28175, ICK_RS31555, ICK_RS19705, ICK_RS22125, ICK_RS00655, ICK_RS20185, ICK_RS16040, 1053174.3.5381_3.peg, ICK_RS00430, WP_000730997.1, WP_016082450.1, WP_016083394.1, ICK_RS21335, ICK_RS29775, ICK_RS19515, ICK_RS19520, ICK_RS01180, ICK_RS08120, ICK_RS09010, WP_043315791.1, WP_016080572.1, ICK_RS06370, ICK_RS08140, WP_016080283.1, ICK_RS08130, ICK_RS04050, WP_016080360.1, WP_016079785.1, WP_000946323.1, ICK_RS08145, ICK_RS02070, WP_016080478.1, ICK_RS19280, WP_016081416.1, WP_000796253.1, ICK_RS14050, ICK_RS23930, ICK_RS20530, WP_016081353.1, ICK_RS08640, 1053174.3.3536_13.peg, 1053174.3.4094_13.peg